One subsystem of SRR9220554.asm1 (Gibbons-Lab/2021_microbiome_course_data), a genome-scale metabolic model of an organism or community that the file does not name: 12 reactions and 8 genes.
The model file names no subsystems; reactions are grouped by the subsystem or pathway that their identifiers have in BiGG, VMH, KEGG or MetaCyc, so a group may be only a fragment of its pathway.

- DGDP + H+ + Phosphoenolpyruvate => DGTP + Pyruvate in the cytosol. DGTP:pyruvate 2-O-phosphotransferase, cytosol (EC 2.7.1.40), encoded by k141_14_148. Rhea 30791, 30792; KEGG R01858; MetaNetX MNXR95613.
- ATP + Reduced FMN => DATP + FMN C17H19N4O9P + H2O in the cytosol. ANTDR, encoded by k141_17_16.
- ADP + ATP + 4 H+ => P1,P3-Bis(5-adenosyl) triphosphate + Diphosphate in the cytosol. AP3S, encoded by k141_23_273.
- H2O + P1,P3-Bis(5-adenosyl) triphosphate => ADP + AMP + 5 H+ in the cytosol. TPHAP, no gene assigned.
- Allantoate + H2O <=> (-)-Ureidoglycolate + Urea in the cytosol. ATAH_1, no gene assigned.
- ATP + Deoxyguanosine => ADP + DGMP + H+ in the cytosol. Deoxyguanosine kinase (EC 2.7.1.113, 2.7.1.145, 2.7.1.74), encoded by k141_23_97. Rhea 19201, 19202; KEGG R01967; MetaNetX MNXR97323.
- ATP + GTP + 6 H+ => AMP + PppGpp in the cytosol. GDPDPKE, encoded by k141_22_255 or k141_22_285.
- H2O + PppGpp => 8 H+ + Phosphate + Guanosine 3',5'-bis(diphosphate) in the cytosol. GDTPR, encoded by k141_14_179 or k141_22_285.
- H2O + PppGpp => GTP + 7 H+ + Diphosphate in the cytosol. PPGPPDPE, encoded by k141_22_255.
- Guanosine + H2O => Guanine + D-Ribose in the cytosol. Ribosylpyrimidine nucleosidase (EC 3.2.2.1, 3.2.2.8), encoded by k141_23_119. Rhea 30771, 30772; KEGG R01677; MetaNetX MNXR100392.
- Reduced FMN + GTP => DGTP + FMN C17H19N4O9P + H2O in the cytosol. RNTR2_2, encoded by k141_17_16.
- DADP + H+ + Phosphoenolpyruvate => DATP + Pyruvate in the cytosol. DATP:pyruvate O2-phosphotransferase Purine metabolism EC:2.7.1.40, encoded by k141_14_148. Rhea 30727, 30728; KEGG R01138; MetaNetX MNXR97145.

Genes: k141_14_148, k141_17_16, k141_23_273, k141_23_97, k141_22_255, k141_22_285, k141_14_179, k141_23_119

Subsystem: Purine metabolism